# De Novo Triacylglycerol Biosynthesis TG(20:0/i-15:0/22:0) (SMP0159889)

Organism: Bos taurus
Category: Metabolite Pathway / Metabolic
Propagated by homology from SMP0034167

## Description
A triglyceride (TG, triacylglycerol, TAG, or triacylglyceride) is an ester derived from glycerol and three fatty acids. Triglycerides are the main constituents of body fat in humans and other animals, as well as vegetable fat. They are also present in the blood to enable the bidirectional transference of adipose fat and blood glucose from the liver, and are a major component of human skin oils. (Wikipedia) De novo biosynthesis of triglycerides is also known as the phosphatidic acid pathway, and it is mainly associated with the liver and adipose tissue. All membrane-localized enzymes are coloured dark green in the image. First, dihydroxyacetone phosphate (or glycerone phosphate) from glycolysis is used by the cytosolic enzyme glycerol-3-phosphate dehydrogenase [NAD(+)] to synthesize sn-glycerol 3-phosphate. Second, the mitochondrial outer membrane enzyme glycerol-3-phosphate acyltransferase esterifies an acyl-group to the sn-1 position of sn-glycerol 3-phosphate to form 1-acyl-sn-glycerol 3-phosphate (lysophosphatidic acid or LPA). The next three steps are localized to the endoplasmic reticulum membrane. The enzyme 1-acyl-sn-glycerol-3-phosphate acyltransferase converts LPA into phosphatidic acid (1,2-diacyl-sn-glycerol 3-phosphate) by esterifying an acyl-group to the sn-2 position of the glycerol backbone. Next, magnesium-dependent phosphatidate phosphatase catalyzes the conversion of phosphatidic acid into diacylglycerol. Last, the enzyme diacylglycerol O-acyltransferase synthesizes triacylglycerol from diacylglycerol and a fatty acyl-CoA.

## Proteins
Glycerol-3-phosphate dehydrogenase [NAD(+)], cytoplasmic (GPD1, Q5EA88)

## Metabolites
Coenzyme A; DG(20:0/i-15:0/0:0); Dihydroxyacetone phosphate; Docosanoyl-CoA; Eicosanoyl-CoA; Glycerol 3-phosphate; Hydrogen Ion; Isopentadecanoyl-CoA; LysoPA(20:0/0:0); NAD; NADH; PA(20:0/i-15:0); Phosphate; TG(20:0/i-15:0/22:0); Water

## Reactions among these elements
1. Dihydroxyacetone phosphate + NADH => Glycerol 3-phosphate + NAD; catalyst: Glycerol-3-phosphate dehydrogenase [NAD(+)], cytoplasmic (GPD1)
2. Eicosanoyl-CoA + Glycerol 3-phosphate => Coenzyme A + LysoPA(20:0/0:0); catalyst: Glycerol-3-phosphate acyltransferase (GNPAT)
3. LysoPA(20:0/0:0) + Isopentadecanoyl-CoA => Coenzyme A + PA(20:0/i-15:0); catalyst: 1-Acyl-sn-glycerol-3-phosphate acyltransferase (AGPAT1)
4. PA(20:0/i-15:0) + Water => DG(20:0/i-15:0/0:0) + Phosphate; catalyst: Phosphatidate phosphatase
5. DG(20:0/i-15:0/0:0) + Docosanoyl-CoA => TG(20:0/i-15:0/22:0) + Coenzyme A; catalyst: Diacylglycerol O-acyltransferase

## References
PMID 16305752, PMID 16276094, PMID 11860120, PMID 19393038, PMID 11827942, PMID 12077321